Cardiolipin Biosynthesis CL(10:0/23:1(9Z)/10:0/23:1(11Z)) (PW005858)

Organism: Saccharomyces cerevisiae S288C
Source: YMDB

Reactions of these enzymes among the pathway's metabolites:
1. PA(10:0/23:1(9Z)) + Hydrogen Ion + Cytidine triphosphate => Pyrophosphate + CDP-DG(10:0/23:1(9Z)); enzyme: Phosphatidate cytidylyltransferase (CDS1), Phosphatidate cytidylyltransferase, mitochondrial (TAM41)
2. CDP-DG(10:0/23:1(9Z)) + Glycerol 3-phosphate => PGP(10:0/23:1(9Z)) + Hydrogen Ion + Cytidine monophosphate; enzyme: CDP-diacylglycerol--glycerol-3-phosphate 3-phosphatidyltransferase (PGS1)
3. PGP(10:0/23:1(9Z)) + Water => Phosphate + PG(10:0/23:1(9Z)); enzyme: Phosphatidylglycerophosphatase GEP4, mitochondrial (GEP4)
4. PG(10:0/23:1(9Z)) + CDP-DG(10:0/23:1(11Z)) => Cytidine monophosphate + Hydrogen Ion + CL(10:0/23:1(9Z)/10:0/23:1(11Z)); enzyme: Cardiolipin synthase (CRD1)
5. CL(10:0/23:1(9Z)/10:0/23:1(11Z)) => 1-MLCL(0:0/16:0/16:0/16:0); enzyme: Cld1p (N1P9W4)
6. 2-MLCL(16:0/16:0/16:0/0:0) => CL(10:0/23:1(9Z)/10:0/23:1(11Z)); enzyme: Taz1p (N1NWI7)

Proteins:
Probable 1-acyl-sn-glycerol-3-phosphate acyltransferase (SLC1, YDL052C, P33333); Glycerol-3-phosphate O-acyltransferase 1 (GPT1, YBL011W, P32784); Glycerol-3-phosphate O-acyltransferase 2 (GPT2, YKR067W, P36148); Lysophospholipid acyltransferase (ALE1, YOR175C, Q08548); CDP-diacylglycerol--glycerol-3-phosphate 3-phosphatidyltransferase (PGS1, YCL004W, P25578); Phosphatidate cytidylyltransferase (CDS1, YBR029C, P38221); Cardiolipin synthase (CRD1, YDL142C, Q07560); Lipase 5 (TGL5, YOR081C, Q12043); Lipase 4 (TGL4, YKR089C, P36165); Phosphatidylglycerophosphatase GEP4, mitochondrial (GEP4, YHR100C, P38812); Taz1p (N1NWI7); Cld1p (N1P9W4); Mitochondrial distribution and morphology protein 35 (MDM35, YKL053C-A, O60200); Mitochondrial distribution and morphology protein 10 (MDM10, YAL010C, P18409); Maintenance of mitochondrial morphology protein 1 (MMM1, YLL006W, P41800); Mitochondrial distribution and morphology protein 34 (MDM34, YGL219C, P53083); Phosphatidate cytidylyltransferase, mitochondrial (TAM41, YGR046W, P53230); Protein UPS1, mitochondrial (UPS1, YLR193C, Q05776); Lysophosphatidic acid:oleoyl-CoA acyltransferase 1 (LOA1, YPR139C, Q06508); Mitochondrial distribution and morphology protein 12 (MDM12, YOL009C, Q92328)

Metabolites:
Coenzyme A; Glycerol 3-phosphate; Pyrophosphate; LPA(16:0/0:0); Cytidine triphosphate; Palmityl-CoA; Dihydroxyacetone phosphate; Cytidine monophosphate; NADPH; NADP; hexadec-2-enoyl-CoA; palmitoyl-CoA; hydron; water; phosphate; PA(16:0/16:1(9Z)); CL(10:0/23:1(9Z)/10:0/23:1(11Z)); 1-MLCL(0:0/16:0/16:0/16:0); 2-MLCL(16:0/16:0/16:0/0:0); CDP-DG(10:0/23:1(11Z)); CDP-DG(10:0/23:1(9Z)); PA(10:0/23:1(9Z)); PGP(10:0/23:1(9Z)); PG(10:0/23:1(9Z)); Glycerone phosphate